# De Novo Triacylglycerol Biosynthesis TG(a-25:0/19:0/i-24:0) (PW148519)

Organism: Mus musculus
Category: Metabolic
Propagated by homology from PW039899

## Summary
A triglyceride (TG, triacylglycerol, TAG, or triacylglyceride) is an ester derived from glycerol and three fatty acids. Triglycerides are the main constituents of body fat in humans and other animals, as well as vegetable fat. They are also present in the blood to enable the bidirectional transference of adipose fat and blood glucose from the liver, and are a major component of human skin oils. (Wikipedia) De novo biosynthesis of triglycerides is also known as the phosphatidic acid pathway, and it is mainly associated with the liver and adipose tissue. All membrane-localized enzymes are coloured dark green in the image. First, dihydroxyacetone phosphate (or glycerone phosphate) from glycolysis is used by the cytosolic enzyme glycerol-3-phosphate dehydrogenase [NAD(+)] to synthesize sn-glycerol 3-phosphate. Second, the mitochondrial outer membrane enzyme glycerol-3-phosphate acyltransferase esterifies an acyl-group to the sn-1 position of sn-glycerol 3-phosphate to form 1-acyl-sn-glycerol 3-phosphate (lysophosphatidic acid or LPA). The next three steps are localized to the endoplasmic reticulum membrane. The enzyme 1-acyl-sn-glycerol-3-phosphate acyltransferase converts LPA into phosphatidic acid (1,2-diacyl-sn-glycerol 3-phosphate) by esterifying an acyl-group to the sn-2 position of the glycerol backbone. Next, magnesium-dependent phosphatidate phosphatase catalyzes the conversion of phosphatidic acid into diacylglycerol. Last, the enzyme diacylglycerol O-acyltransferase synthesizes triacylglycerol from diacylglycerol and a fatty acyl-CoA.

## Proteins
Glycerol-3-phosphate dehydrogenase [NAD(+)], cytoplasmic (Gpd1, P13707)

## Metabolites
Anteisopentacosanoyl-CoA; Coenzyme A; DG(a-25:0/19:0/0:0); Dihydroxyacetone phosphate; Glycerol 3-phosphate; Hydrogen Ion; Isotetracosanoyl-CoA; LysoPA(a-25:0/0:0); NAD; NADH; Nonadecanoyl-CoA; PA(a-25:0/19:0); Phosphate; TG(a-25:0/19:0/i-24:0); Water

## Reactions among these elements
1. Dihydroxyacetone phosphate + NADH => Glycerol 3-phosphate + NAD; catalyst: Glycerol-3-phosphate dehydrogenase [NAD(+)], cytoplasmic (Gpd1)
2. Anteisopentacosanoyl-CoA + Glycerol 3-phosphate => Coenzyme A + LysoPA(a-25:0/0:0); catalyst: Glycerol-3-phosphate acyltransferase (Gpam)
3. LysoPA(a-25:0/0:0) + Nonadecanoyl-CoA => Coenzyme A + PA(a-25:0/19:0); catalyst: 1-Acyl-sn-glycerol-3-phosphate acyltransferase
4. PA(a-25:0/19:0) + Water => DG(a-25:0/19:0/0:0) + Phosphate; catalyst: Phosphatidate phosphatase
5. DG(a-25:0/19:0/0:0) + Isotetracosanoyl-CoA => TG(a-25:0/19:0/i-24:0) + Coenzyme A; catalyst: Diacylglycerol O-acyltransferase